One subsystem of BiGGr 562_34018, a genome-scale metabolic model of Escherichia coli (genome 562.34018): 54 reactions and 43 genes.
The model file names no subsystems; reactions are grouped by the subsystem or pathway that their identifiers have in BiGG, VMH, KEGG or MetaCyc, so a group may be only a fragment of its pathway.

1. phosphoglucosamine mutase, EC 5.4.2.10
   alpha-D-glucosamine 1-phosphate(1-) <=> alpha-D-glucosamine 6-phosphate(1-)  (cytosol)
   Genes: NCNIDKKO_00643

2. glutamate racemase, EC 5.1.1.3
   D-glutamate(1-) <=> L-glutamate(1-)  (cytosol)
   Genes: NCNIDKKO_05595
   Rhea 12813

3. glucosamine-1-phosphate N-acetyltransferase, EC 2.3.1.157, 2.3.1.4
   acetyl-CoA(4-) + alpha-D-glucosamine 1-phosphate(1-) => N-acetyl-alpha-D-glucosamine 1-phosphate(2-) + coenzyme A(4-) + hydron  (cytosol)
   Genes: NCNIDKKO_05905
   Rhea 13725

4. UDP-N-acetylglucosamine diphosphorylase, EC 2.7.7.23
   N-acetyl-alpha-D-glucosamine 1-phosphate(2-) + hydron + UTP(4-) => diphosphate(3-) + UDP-N-acetyl-alpha-D-glucosamine(2-)  (cytosol)
   Genes: NCNIDKKO_05905
   Rhea 13509

5. UDP-N-acetylglucosamine 2-epimerase, EC 5.1.3.14
   UDP-N-acetyl-alpha-D-glucosamine(2-) <=> UDP-N-acetyl-alpha-D-mannosamine(2-)  (cytosol)
   Genes: NCNIDKKO_05843
   Rhea 17213

6. UDP-N-acetyl-D-mannosamine oxidoreductase, EC 1.1.1.336
   H2O + 2 NAD(1-) + UDP-N-acetyl-alpha-D-mannosamine(2-) => 3 hydron + 2 NADH(2-) + UDP-N-acetyl-alpha-D-mannosaminouronate(3-)  (cytosol)
   Genes: NCNIDKKO_05841
   Rhea 25780

7. GDP-4-oxo-L-fucose reductase, EC 1.1.1.271
   GDP-4-dehydro-6-deoxy-alpha-D-mannose(2-) + hydron + NADPH(4-) => GDP-beta-L-fucose(2-) + NADP(3-)  (cytosol)
   Genes: NCNIDKKO_04130
   Rhea 18885

8. glucose-1-phosphate thymidylyltransferase, EC 2.7.7.24
   dTTP(4-) + D-glucopyranose 1-phosphate(2-) + hydron => dTDP-alpha-D-glucose(2-) + diphosphate(3-)  (cytosol)
   Genes: NCNIDKKO_04109 or NCNIDKKO_05839

9. dTDPglucose 4,6-dehydratase, EC 4.2.1.46
   dTDP-alpha-D-glucose(2-) => dTDP-4-dehydro-6-deoxy-alpha-D-glucose(2-) + H2O  (cytosol)
   Genes: NCNIDKKO_05840 or NCNIDKKO_04112 or (NCNIDKKO_00931 and NCNIDKKO_04111)
   Rhea 17221

10. dTDP-4-dehydrorhamnose 3,5-epimerase, EC 5.1.3.13
   dTDP-4-dehydro-6-deoxy-alpha-D-glucose(2-) => dTDP-4-dehydro-beta-L-rhamnose(2-)  (cytosol)
   Genes: GAP
   Rhea 16969

11. dTDP-4-dehydrorhamnose reductase, EC 1.1.1.133
   dTDP-4-dehydro-beta-L-rhamnose(2-) + hydron + NADPH(4-) => dTDP-6-deoxy-beta-L-mannose(2-) + NADP(3-)  (cytosol)
   Genes: NCNIDKKO_04110
   Rhea 21796

12. UDP-N-acetylenolpyruvoylglucosamine reductase, EC 1.3.1.98
   hydron + NADPH(4-) + UDP-N-acetyl-3-O-(1-carboxylatovinyl)-alpha-D-glucosamine(3-) => NADP(3-) + UDP-N-acetyl-alpha-D-muramate(3-)  (cytosol)
   Genes: NCNIDKKO_05590
   Rhea 12248

13. UDP-N-acetylmuramoyl-L-alanine synthetase, EC 6.3.2.8
   L-alanine + ATP(4-) + UDP-N-acetyl-alpha-D-muramate(3-) => ADP(3-) + hydron + phosphate + UDP-N-acetylmuramoyl-L-alaninate(3-)  (cytosol)
   Genes: NCNIDKKO_01639

14. D-alanine-D-alanine ligase (reversible), EC 6.3.2.4
   2 D-alanine + ATP(4-) <=> ADP(3-) + D-alanyl-D-alanine zwitterion + hydron + phosphate  (cytosol)
   Genes: NCNIDKKO_01981 or NCNIDKKO_01642
   Rhea 11224

15. UDP-N-acetylmuramoyl-L-alanyl-D-glutamyl-meso-2,6-diaminopimeloyl-D-alanyl-D-alanine synthetase, EC 6.3.2.10
   D-alanyl-D-alanine zwitterion + ATP(4-) + UDP-N-acetyl-alpha-D-muramoyl-L-alanyl-D-gamma-glutamyl-meso-2,6-diaminoheptanedioate(4-) => ADP(3-) + hydron + phosphate + UDP-N-acetylmuramoyl-L-alanyl-gamma-D-glutamyl-meso-2,6-diaminopimeloyl-D-alanyl-D-alaninate(4-)  (cytosol)
   Genes: NCNIDKKO_01633
   Rhea 28374

16. UTP-glucose-1-phosphate uridylyltransferase (irreversible), EC 2.7.7.64, 2.7.7.9
   D-glucopyranose 1-phosphate(2-) + hydron + UTP(4-) => diphosphate(3-) + UDP-alpha-D-glucose(2-)  (cytosol)
   Genes: NCNIDKKO_04113

17. UDPglucose 6-dehydrogenase, EC 1.1.1.22
   H2O + 2 NAD(1-) + UDP-alpha-D-glucose(2-) => 3 hydron + 2 NADH(2-) + UDP-alpha-D-glucuronate(3-)  (cytosol)
   Genes: NCNIDKKO_04096
   Rhea 23596

18. mannose-1-phosphate guanylyltransferase (GDP), EC 2.7.7.22
   GDP(3-) + hydron + alpha-D-mannose 1-phosphate(2-) => GDP-alpha-D-mannose(2-) + phosphate  (cytosol)
   Genes: NCNIDKKO_04126
   Rhea 12905

19. GDP-mannose mannosyl hydrolase
   GDP-alpha-D-mannose(2-) + H2O => GDP(3-) + hydron + D-mannopyranose  (cytosol)
   Genes: NCNIDKKO_04129
   Rhea 28102

20. GDP-mannose phyrophosphatase, EC 3.6.1.-, 3.6.1.21
   GDP-alpha-D-mannose(2-) + H2O => guanosine 5'-monophosphate(2-) + 2 hydron + alpha-D-mannose 1-phosphate(2-)  (cytosol)
   Genes: NCNIDKKO_04616
   Rhea 27978

21. undecaprenyl-phosphate glucose phosphotransferase
   ditrans,polycis-undecaprenyl phosphate(2-) + UDP-alpha-D-glucose(2-) <=> alpha-D-glucosyl ditrans,polycis-undecaprenyl diphosphate(2-) + uridine 5'-monophosphate(2-)  (cytosol)
   Genes: NCNIDKKO_04122 and NCNIDKKO_04123
   Rhea 28126

22. phospho-N-acetylmuramoyl-pentapeptide-transferase (meso-2,6-diaminopimelate), EC 2.7.8.13
   ditrans,polycis-undecaprenyl phosphate(2-) + UDP-N-acetylmuramoyl-L-alanyl-gamma-D-glutamyl-meso-2,6-diaminopimeloyl-D-alanyl-D-alaninate(4-) => undecaprenyldiphospho-N-acetylmuramoyl-L-alanyl-D-gamma-glutamyl-meso-2,6-diaminopimeloyl-D-alanyl-D-alanine(4-) + uridine 5'-monophosphate(2-)  (cytosol)
   Genes: NCNIDKKO_01634
   Rhea 28386

23. UDP-N-acetylglucosamine-N-acetylmuramyl-(pentapeptide)pyrophosphoryl-undecaprenol N-acetylglucosamine transferase, EC 2.4.1.227
   UDP-N-acetyl-alpha-D-glucosamine(2-) + undecaprenyldiphospho-N-acetylmuramoyl-L-alanyl-D-gamma-glutamyl-meso-2,6-diaminopimeloyl-D-alanyl-D-alanine(4-) => hydron + undecaprenyldiphospho-N-acetyl-(N-acetylglucosaminyl)muramoyl-L-alanyl-D-gamma-glutamyl-meso-2,6-diaminopimeloyl-D-alanyl-D-alanine(4-) + UDP(3-)  (cytosol)
   Genes: NCNIDKKO_01638
   Rhea 31227

24. UDP-N-acetylmuramoyl-L-alanyl-D-glutamate synthetase, EC 6.3.2.9
   ATP(4-) + D-glutamate(1-) + UDP-N-acetylmuramoyl-L-alaninate(3-) => ADP(3-) + hydron + phosphate + UDP-N-acetyl-alpha-D-muramoyl-L-alanyl-D-glutamate(4-)  (cytosol)
   Genes: NCNIDKKO_01635

25. UDP-N-acetylmuramoyl-L-alanyl-D-glutamyl-meso-2,6-diaminopimelate synthetase, EC 6.3.2.13
   meso-2,6-diaminopimelic acid dizwitterion + ATP(4-) + UDP-N-acetyl-alpha-D-muramoyl-L-alanyl-D-glutamate(4-) => ADP(3-) + hydron + phosphate + UDP-N-acetyl-alpha-D-muramoyl-L-alanyl-D-gamma-glutamyl-meso-2,6-diaminoheptanedioate(4-)  (cytosol)
   Genes: NCNIDKKO_01632
   Rhea 23676

26. UDP-N-acetyl-D-mannosaminuronic acid transferase, EC 2.4.1.180
   UDP-N-acetyl-alpha-D-mannosaminouronate(3-) + N-acetyl-alpha-D-glucosaminyl-1-diphospho-ditrans,polycis-undecaprenol(2-) => hydron + UDP(3-) + beta-D-ManNAcA-(1->4)-alpha-D-GlcNAc-1-diphospho-ditrans,polycis-undecaprenol(3-)  (cytosol)
   Genes: NCNIDKKO_05832
   Rhea 28366

27. UDP-N-acetylglucosamine:undecaprenylphosphate N-acetylglucosamine -1-phosphate transferase
   UDP-N-acetyl-alpha-D-glucosamine(2-) + ditrans,polycis-undecaprenyl phosphate(2-) => uridine 5'-monophosphate(2-) + N-acetyl-alpha-D-glucosaminyl-1-diphospho-ditrans,polycis-undecaprenol(2-)  (cytosol)
   Genes: NCNIDKKO_05845
   Rhea 28090

28. fatty-acid-CoA ligase (hexadecanoate transport via vectoral Co-A coupling)
   ATP(4-) [cytosol] + coenzyme A(4-) [cytosol] + hydron [periplasm] + hexadecanoate [periplasm] => adenosine 5'-monophosphate(2-) [cytosol] + hydron [cytosol] + palmitoyl-CoA(4-) [cytosol] + diphosphate(3-) [cytosol]
   Genes: NCNIDKKO_03575 or NCNIDKKO_03683

29. fatty-acid-CoA thioesterase (hexadecanoate), EC 3.1.2.2, 3.1.2.22
   H2O + palmitoyl-CoA(4-) => coenzyme A(4-) + hydron + hexadecanoate  (cytosol)
   Genes: NCNIDKKO_02062
   Rhea 16645

30. fatty-acid-CoA ligase (octadecanoate transport via vectoral Co-A coupling)
   ATP(4-) [cytosol] + coenzyme A(4-) [cytosol] + hydron [periplasm] + octadecanoate [periplasm] => adenosine 5'-monophosphate(2-) [cytosol] + hydron [cytosol] + diphosphate(3-) [cytosol] + stearoyl-CoA(4-) [cytosol]
   Genes: NCNIDKKO_03575 or NCNIDKKO_03683

31. fatty-acid-CoA thioesterase (octadecanoate), EC 3.1.2.2
   H2O + stearoyl-CoA(4-) => coenzyme A(4-) + hydron + octadecanoate  (cytosol)
   Genes: NCNIDKKO_02062
   Rhea 30139

32. fatty-acid-CoA ligase (octanoate transport via vectoral Co-A coupling)
   ATP(4-) [cytosol] + coenzyme A(4-) [cytosol] + hydron [periplasm] + octanoate [periplasm] => adenosine 5'-monophosphate(2-) [cytosol] + hydron [cytosol] + octanoyl-CoA(4-) [cytosol] + diphosphate(3-) [cytosol]
   Genes: NCNIDKKO_03683 or NCNIDKKO_03575

33. fatty-acid-CoA thioesterase (octanoate)
   H2O + octanoyl-CoA(4-) => coenzyme A(4-) + hydron + octanoate  (cytosol)
   Genes: NCNIDKKO_02062
   Rhea 30143

34. fatty-acid-CoA ligase (hexanoate transport via vectoral Co-A coupling)
   ATP(4-) [cytosol] + coenzyme A(4-) [cytosol] + hydron [periplasm] + hexanoate [periplasm] => adenosine 5'-monophosphate(2-) [cytosol] + hydron [cytosol] + hexanoyl-CoA(4-) [cytosol] + diphosphate(3-) [cytosol]
   Genes: NCNIDKKO_03683 or NCNIDKKO_03575

35. fatty-acid-CoA thioesterase (hexanoate)
   H2O + hexanoyl-CoA(4-) => coenzyme A(4-) + hydron + hexanoate  (cytosol)
   Genes: NCNIDKKO_02062
   Rhea 40115

36. fatty-acid-CoA ligase (decanoate transport via vectoral Co-A coupling)
   ATP(4-) [cytosol] + coenzyme A(4-) [cytosol] + decanoate [periplasm] + hydron [periplasm] => adenosine 5'-monophosphate(2-) [cytosol] + decanoyl-CoA(4-) [cytosol] + hydron [cytosol] + diphosphate(3-) [cytosol]
   Genes: NCNIDKKO_03683 or NCNIDKKO_03575

37. fatty-acid-CoA thioesterase (decanoate), EC 3.1.2.2
   decanoyl-CoA(4-) + H2O => coenzyme A(4-) + decanoate + hydron  (cytosol)
   Genes: NCNIDKKO_02062
   Rhea 40059

38. fatty-acid-CoA ligase (dodecanoate transport via vectoral Co-A coupling)
   ATP(4-) [cytosol] + coenzyme A(4-) [cytosol] + dodecanoate [periplasm] + hydron [periplasm] => adenosine 5'-monophosphate(2-) [cytosol] + lauroyl-CoA(4-) [cytosol] + hydron [cytosol] + diphosphate(3-) [cytosol]
   Genes: NCNIDKKO_03575 or NCNIDKKO_03683

39. fatty-acid-CoA thioesterase (dodecanoate), EC 3.1.2.2
   lauroyl-CoA(4-) + H2O => coenzyme A(4-) + dodecanoate + hydron  (cytosol)
   Genes: NCNIDKKO_02062
   Rhea 30135

40. fatty-acid-CoA ligase (tetradecanoate transport via vectoral Co-A coupling)
   ATP(4-) [cytosol] + coenzyme A(4-) [cytosol] + hydron [periplasm] + tetradecanoate [periplasm] => adenosine 5'-monophosphate(2-) [cytosol] + hydron [cytosol] + diphosphate(3-) [cytosol] + myristoyl-CoA(4-) [cytosol]
   Genes: NCNIDKKO_03575 or NCNIDKKO_03683

41. fatty-acid-CoA thioesterase (tetradecanoate), EC 3.1.2.2
   H2O + myristoyl-CoA(4-) => coenzyme A(4-) + hydron + tetradecanoate  (cytosol)
   Genes: NCNIDKKO_02062
   Rhea 40119

42. fatty-acid-CoA ligase (octadecenoate transport via vectoral Co-A coupling)
   ATP(4-) [cytosol] + coenzyme A(4-) [cytosol] + hydron [periplasm] + oleate [periplasm] => adenosine 5'-monophosphate(2-) [cytosol] + hydron [cytosol] + oleoyl-CoA(4-) [cytosol] + diphosphate(3-) [cytosol]
   Genes: NCNIDKKO_03683 or NCNIDKKO_03575

43. fatty-acid-CoA thioesterase (octadecenoate)
   H2O + oleoyl-CoA(4-) => coenzyme A(4-) + hydron + oleate  (cytosol)
   Genes: NCNIDKKO_02062
   Rhea 40139

44. fatty-acid-CoA ligase (tetradecenoate transport via vectoral Co-A coupling)
   ATP(4-) [cytosol] + coenzyme A(4-) [cytosol] + hydron [periplasm] + myristoleate [periplasm] => adenosine 5'-monophosphate(2-) [cytosol] + hydron [cytosol] + diphosphate(3-) [cytosol] + (9Z)-myristoleoyl-CoA(4-) [cytosol]
   Genes: NCNIDKKO_03575 or NCNIDKKO_03683

45. fatty-acid-CoA thioesterase (tetradecenoate)
   H2O + (9Z)-myristoleoyl-CoA(4-) => coenzyme A(4-) + hydron + myristoleate  (cytosol)
   Genes: NCNIDKKO_02062
   Rhea 40135

46. fatty-acid-CoA ligase (hexadecenoate transport via vectoral Co-A coupling)
   ATP(4-) [cytosol] + coenzyme A(4-) [cytosol] + hydron [periplasm] + palmitoleate [periplasm] => adenosine 5'-monophosphate(2-) [cytosol] + hydron [cytosol] + palmitoleoyl-CoA(4-) [cytosol] + diphosphate(3-) [cytosol]
   Genes: NCNIDKKO_03683 or NCNIDKKO_03575

47. fatty-acid-CoA thioesterase (hexadecenoate)
   H2O + palmitoleoyl-CoA(4-) => coenzyme A(4-) + hydron + palmitoleate  (cytosol)
   Genes: NCNIDKKO_02062
   Rhea 40131

48. glutamine-fructose-6-phosphate transaminase, EC 2.6.1.16
   beta-D-fructofuranose 6-phosphate(2-) + L-glutamine => alpha-D-glucosamine 6-phosphate(1-) + L-glutamate(1-)  (cytosol)
   Genes: NCNIDKKO_05906

49. Ethanolamine ammonia-lyase, EC 4.3.1.7
   ethanolaminium(1+) => acetaldehyde + ammonium  (cytosol)
   Genes: NCNIDKKO_04595 and NCNIDKKO_04588
   Rhea 15313

50. myo-inositol 1-phosphatase, EC 3.1.3.25
   H2O + 1D-myo-inositol 1-phosphate(2-) => myo-inositol + phosphate  (cytosol)
   Genes: NCNIDKKO_04695
   Rhea 27670

51. undecaprenyl-diphosphatase
   H2O + ditrans,polycis-undecaprenyl diphosphate(3-) => hydron + phosphate + ditrans,polycis-undecaprenyl phosphate(2-)  (cytosol)
   Genes: NCNIDKKO_02489 or NCNIDKKO_03176 or NCNIDKKO_00770
   Rhea 28094

52. undecaprenyl-diphosphatase (periplasm)
   H2O + ditrans,polycis-undecaprenyl diphosphate(3-) => hydron + phosphate + ditrans,polycis-undecaprenyl phosphate(2-)  (periplasm)
   Genes: NCNIDKKO_03176 or NCNIDKKO_00770 or NCNIDKKO_02489
   Rhea 28094

53. 5-keto-4-deoxyuronate isomerase
   5-dehydro-4-deoxy-D-glucuronate => 3-deoxy-D-glycero-hexo-2,5-diulosonate  (cytosol)
   Genes: NCNIDKKO_05079
   Rhea 23896

54. UDPgalactopyranose mutase, EC 5.4.99.9
   UDP-alpha-D-galactose(2-) => UDP-alpha-D-galactofuranose(2-)  (cytosol)
   Genes: GAP
   Rhea 24132

Subsystem: Cell Envelope Biosynthesis